One subsystem of AGORA2 Streptococcus sanguinis ATCC 29667, a genome-scale metabolic model of Streptococcus sanguinis ATCC 29667, version 2.01: 148 reactions and 123 genes.

1. Demand for ATP, Cytosolic
   ATP + Water => ADP + proton + hydrogenphosphate  (cytosol)
   MetaNetX MNXR892

2. DNA replication
   => DNA replication  (cytosol)
   Genes: (WP_002905143.1 or HMPREF8573_RS11295) and HMPREF8573_RS08515 and (HMPREF8573_RS00575 or DQM63_RS09330 [WP_002896496.1] or DQM63_RS10415 [WP_002896737.1]) and HMPREF8573_RS06740 and HMPREF8573_RS06770 and HMPREF8573_RS11420 and HMPREF8573_RS07370 and (WP_002909096.1 or HMPREF8573_RS11290) and (HMPREF8573_RS02120 or HMPREF8573_RS10265) and HMPREF8573_RS09780 and HMPREF8573_RS00150 and unknown gene and HMPREF8573_RS11030 and (WP_002925328.1 or HMPREF8573_RS06630) and (WP_032908298.1 or HMPREF8573_RS06890 or WP_002925244.1) and HMPREF8573_RS02125 and HMPREF8573_RS06095 and HMPREF8573_RS10320 and (HMPREF8573_RS08470 or WP_032908163.1) and unknown gene and HMPREF8573_RS08550 and HMPREF8573_RS05910 and (HMPREF8573_RS08295 or WP_032908166.1)

3. Protein biosynthesis
   => Protein biosynthesis  (cytosol)
   Genes: HMPREF8573_RS02730 and HMPREF8573_RS07705 and HMPREF8573_RS05385 and HMPREF8573_RS02775 and HMPREF8573_RS02785 and HMPREF8573_RS02740 and HMPREF8573_RS0111700 and HMPREF8573_RS02700 and HMPREF8573_RS04665 and HMPREF8573_RS04360 and HMPREF8573_RS09250 and (WP_002926520.1 or HMPREF8573_RS00145) and HMPREF8573_RS02315 and HMPREF8573_RS03935 and HMPREF8573_RS03620 and HMPREF8573_RS10380 and HMPREF8573_RS02190 and HMPREF8573_RS02555 and HMPREF8573_RS00295 and unknown gene and HMPREF8573_RS10975 and HMPREF8573_RS02820 and HMPREF8573_RS07020 and (HMPREF8573_RS03875 or HMPREF8573_RS09175) and HMPREF8573_RS02780 and HMPREF8573_RS02705 and HMPREF8573_RS02795 and HMPREF8573_RS00580 and HMPREF8573_RS10175 and HMPREF8573_RS02750 and HMPREF8573_RS07695 and unknown gene and HMPREF8573_RS10030 and HMPREF8573_RS07895 and HMPREF8573_RS01300 and HMPREF8573_RS08670 and HMPREF8573_RS05395 and HMPREF8573_RS10025 and HMPREF8573_RS02710 and (WP_002927433.1 or HMPREF8573_RS02075) and unknown gene and HMPREF8573_RS08705 and HMPREF8573_RS01830 and HMPREF8573_RS02715 and HMPREF8573_RS03240 and HMPREF8573_RS04060 and HMPREF8573_RS04065 and HMPREF8573_RS02575 and HMPREF8573_RS02790 and HMPREF8573_RS06620 and HMPREF8573_RS02735 and HMPREF8573_RS02755 and (HMPREF8573_RS05380 or HMPREF8573_RS02640) and HMPREF8573_RS04405 and HMPREF8573_RS06270 and HMPREF8573_RS11470 and HMPREF8573_RS00290 and HMPREF8573_RS07030 and HMPREF8573_RS02835 and HMPREF8573_RS02765 and HMPREF8573_RS02280 and HMPREF8573_RS07890 and HMPREF8573_RS07570 and HMPREF8573_RS02745 and HMPREF8573_RS05810 and HMPREF8573_RS02800 and HMPREF8573_RS10625 and HMPREF8573_RS04400 and HMPREF8573_RS00510 and HMPREF8573_RS02760 and HMPREF8573_RS00570 and HMPREF8573_RS02720 and HMPREF8573_RS02770 and HMPREF8573_RS08845 and HMPREF8573_RS02825 and HMPREF8573_RS02725 and HMPREF8573_RS05390

4. RNA transcription
   => RNA transcription  (cytosol)
   Genes: HMPREF8573_RS00390 and (rpoD [WP_002897871.1] or HMPREF8573_RS06635) and HMPREF8573_RS01815 and HMPREF8573_RS01820 and (HMPREF8573_RS03895 or WP_002926202.1) and HMPREF8573_RS02830 and HMPREF8573_RS10350 and HMPREF8573_RS07815 and (WP_002926035.1 or HMPREF8573_RS10325) and HMPREF8573_RS08800 and HMPREF8573_RS10345 and unknown genes

Boundary reactions, cytosol, leaves the system: 2-(Hydroxymethyl)phenol; 5-deoxyribose; 5-Methylthio-D-ribose; Hydroquinone; Sodium; teichuronic acid (GlcA + GalNac, 45 repeating unit).

Boundary reactions, cytosol, both ways: 4,5-dihydroxy-2,3-pentanedione; Produced biomass; Peptidoglycan polymer (n-1 subunits).

Boundary reactions, extracellular space, both ways: meso-2,6-Diaminoheptanedioate; 4-Aminobenzoate; 7-Aminoclonazepam; chenodeoxycholate; Acetate; Acetaldehyde; N-acetyl-D-glucosamine; N-acetylneuraminate; Adenine; Adenosylcobalamin; L-alanine; L-alanyl-L-aspartate; L-alanyl-L-glutamine; L-alanyl-L-glutamate; L-alanylglycine; L-alanyl-L-histidine; L-alanyl-L-leucine; L-alanyl-L-threonine; 7-Amino Nitrozepam; L-arabinose; Arbutin; L-arginine; L-aspartate; Biotin; calcium(2+); Cob(I)alamin; Cob(II)alamin; Cadmium; cellobiose; L-cysteinylglycine; Chloramphenicol; Cholate; Chloride; Carbon dioxide; Co2+; Cu2+; L-cysteine; Clonazepam; Gemcitabine; 2,2-Difluorodeoxyuridine; glycochenodeoxycholate; Ethanolamine; Ethanol; Fe3+; Folate; Formate; D-Fructose; D-Galactose; galactitol; D-Glucosamine; glycolaldehyde; glycocholate; D-glucose; L-glutamine; L-glutamate; Glycine; Glycyl-L-asparagine; Glycyl-L-aspartate; glycine betaine; Glycerol; Gly-Cys; Glycyl-L-glutamine; Glycyl-L-glutamate; Glycylleucine; Glycyl-L-methionine; Glycylphenylalanine; Glycylproline; Glycyl-L-tyrosine; Guanine; proton; Water; Hydrogen peroxide; Hydrogen sulfide; Hg2+; L-histidine; L-isoleucine; potassium; L-lactate; Lactulose; Lactose; L-leucine; L-lysine; Maltose; Maltohexaose; maltotriose; D-Mannose; mannotriose (beta-1,4); D-Methionine; L-methionine; L-methionyl-L-alanine; L-methionine-R-sulfoxide; L-Methionine Sulfoxide; magnesium; Mn2+; D-Mannitol; Sodium; Nicotinate; Nicotinamide; Nitrosochloramphenicol; Ammonium; NMN; Nitrazepam, Benzalin, Neozepam; O2; Ornithine; Lead; L-phenylalanine; Protoheme; hydrogenphosphate; (R)-Pantothenate; L-proline; Putrescine; Pyridoxamine; Pyridoxal; Pyridoxine; Ubiquinone-8; Riboflavin; Salicin; D-glucitol; L-serine; sulfate; Spermidine; Stachyose; Succinate; Sucrose; Taurine; taurocholate; taurochenodeoxycholate; Thiamin; L-threonine; Trehalose; L-tryptophan; L-tyrosine; uracil; L-valine; Zinc.

Genes: WP_002905143.1, HMPREF8573_RS11295, HMPREF8573_RS08515, HMPREF8573_RS00575, DQM63_RS09330, DQM63_RS10415, HMPREF8573_RS06740, HMPREF8573_RS06770, HMPREF8573_RS11420, HMPREF8573_RS07370, WP_002909096.1, HMPREF8573_RS11290, HMPREF8573_RS02120, HMPREF8573_RS10265, HMPREF8573_RS09780, HMPREF8573_RS00150, HMPREF8573_RS11030, WP_002925328.1, HMPREF8573_RS06630, WP_032908298.1, HMPREF8573_RS06890, WP_002925244.1, HMPREF8573_RS02125, HMPREF8573_RS06095, HMPREF8573_RS10320, HMPREF8573_RS08470, WP_032908163.1, HMPREF8573_RS08550, HMPREF8573_RS05910, HMPREF8573_RS08295, WP_032908166.1, HMPREF8573_RS02730, HMPREF8573_RS07705, HMPREF8573_RS05385, HMPREF8573_RS02775, HMPREF8573_RS02785, HMPREF8573_RS02740, HMPREF8573_RS0111700, HMPREF8573_RS02700, HMPREF8573_RS04665, HMPREF8573_RS04360, HMPREF8573_RS09250, WP_002926520.1, HMPREF8573_RS00145, HMPREF8573_RS02315, HMPREF8573_RS03935, HMPREF8573_RS03620, HMPREF8573_RS10380, HMPREF8573_RS02190, HMPREF8573_RS02555, HMPREF8573_RS00295, HMPREF8573_RS10975, HMPREF8573_RS02820, HMPREF8573_RS07020, HMPREF8573_RS03875, HMPREF8573_RS09175, HMPREF8573_RS02780, HMPREF8573_RS02705, HMPREF8573_RS02795, HMPREF8573_RS00580, HMPREF8573_RS10175, HMPREF8573_RS02750, HMPREF8573_RS07695, HMPREF8573_RS10030, HMPREF8573_RS07895, HMPREF8573_RS01300, HMPREF8573_RS08670, HMPREF8573_RS05395, HMPREF8573_RS10025, HMPREF8573_RS02710, WP_002927433.1, HMPREF8573_RS02075, HMPREF8573_RS08705, HMPREF8573_RS01830, HMPREF8573_RS02715, HMPREF8573_RS03240, HMPREF8573_RS04060, HMPREF8573_RS04065, HMPREF8573_RS02575, HMPREF8573_RS02790, HMPREF8573_RS06620, HMPREF8573_RS02735, HMPREF8573_RS02755, HMPREF8573_RS05380, HMPREF8573_RS02640, HMPREF8573_RS04405, HMPREF8573_RS06270, HMPREF8573_RS11470, HMPREF8573_RS00290, HMPREF8573_RS07030, HMPREF8573_RS02835, HMPREF8573_RS02765, HMPREF8573_RS02280, HMPREF8573_RS07890, HMPREF8573_RS07570, HMPREF8573_RS02745, HMPREF8573_RS05810, HMPREF8573_RS02800, HMPREF8573_RS10625, HMPREF8573_RS04400, HMPREF8573_RS00510, HMPREF8573_RS02760, HMPREF8573_RS00570, HMPREF8573_RS02720, HMPREF8573_RS02770, HMPREF8573_RS08845, HMPREF8573_RS02825, HMPREF8573_RS02725, HMPREF8573_RS05390, HMPREF8573_RS00390, rpoD, HMPREF8573_RS06635, HMPREF8573_RS01815, HMPREF8573_RS01820, HMPREF8573_RS03895, WP_002926202.1, HMPREF8573_RS02830, HMPREF8573_RS10350, HMPREF8573_RS07815, WP_002926035.1, HMPREF8573_RS10325, HMPREF8573_RS08800, HMPREF8573_RS10345

Subsystem: Exchange/demand reaction